Protein assembly in Homo sapiens
Subsystem of blankName (QuantitativeBiology/ai-hackathon-humangem), a genome-scale metabolic model of Homo sapiens. It holds 24 reactions and 13 genes.

1. MAR05151
   1827 ATP + 13 glycyl-tRNA(gly) + 1828 H2O + 63 L-alanyl-tRNA(ala) + 27 L-arginyl-tRNA(arg) + 17 L-asparaginyl-tRNA(asn) + 36 L-aspartyl-tRNA(asp) + 35 L-cysteinyl-tRNA(cys) + 20 L-glutaminyl-tRNA(gln) + 62 L-glutamyl-tRNA(glu) + 16 L-histidyl-tRNA(his) + 9 L-isoleucyl-tRNA(ile) + 64 L-leucyl-tRNA(leu) + 60 L-lysyl-tRNA(lys) + 7 L-methionyl-tRNA(met) + 35 L-phenylalanyl-tRNA(phe) + 24 L-prolyl-tRNA(pro) + 28 L-seryl-tRNA(ser) + 29 L-threonyl-tRNA(thr) + 2 L-tryptophanyl-tRNA(trp) + 19 L-tyrosyl-tRNA(tyr) + 43 L-valyl-tRNA(val) → 1827 ADP + albumin + 2425 H+ + 1827 Pi + 63 tRNA(ala) + 27 tRNA(arg) + 17 tRNA(asn) + 36 tRNA(asp) + 35 tRNA(cys) + 20 tRNA(gln) + 62 tRNA(glu) + 13 tRNA(gly) + 16 tRNA(his) + 9 tRNA(ile) + 64 tRNA(leu) + 60 tRNA(lys) + 7 tRNA(met) + 35 tRNA(phe) + 24 tRNA(pro) + 28 tRNA(ser) + 29 tRNA(thr) + 2 tRNA(trp) + 19 tRNA(tyr) + 43 tRNA(val)  (cytosol)
   Genes: ALB

2. MAR05152
   1269 ATP + 16 glycyl-tRNA(gly) + 1270 H2O + 34 L-alanyl-tRNA(ala) + 16 L-arginyl-tRNA(arg) + 19 L-asparaginyl-tRNA(asn) + 25 L-aspartyl-tRNA(asp) + 3 L-cysteinyl-tRNA(cys) + 17 L-glutaminyl-tRNA(gln) + 29 L-glutamyl-tRNA(glu) + 9 L-histidyl-tRNA(his) + 20 L-isoleucyl-tRNA(ile) + 59 L-leucyl-tRNA(leu) + 26 L-lysyl-tRNA(lys) + 14 L-methionyl-tRNA(met) + 25 L-phenylalanyl-tRNA(phe) + 16 L-prolyl-tRNA(pro) + 30 L-seryl-tRNA(ser) + 29 L-threonyl-tRNA(thr) + 3 L-tryptophanyl-tRNA(trp) + 9 L-tyrosyl-tRNA(tyr) + 24 L-valyl-tRNA(val) → 1269 ADP + antichymotrypsin + 1680 H+ + 1269 Pi + 34 tRNA(ala) + 16 tRNA(arg) + 19 tRNA(asn) + 25 tRNA(asp) + 3 tRNA(cys) + 17 tRNA(gln) + 29 tRNA(glu) + 16 tRNA(gly) + 9 tRNA(his) + 20 tRNA(ile) + 59 tRNA(leu) + 26 tRNA(lys) + 14 tRNA(met) + 25 tRNA(phe) + 16 tRNA(pro) + 30 tRNA(ser) + 29 tRNA(thr) + 3 tRNA(trp) + 9 tRNA(tyr) + 24 tRNA(val)  (cytosol)
   Genes: SERPINA3

3. MAR05153
   1254 ATP + 24 glycyl-tRNA(gly) + 1255 H2O + 26 L-alanyl-tRNA(ala) + 7 L-arginyl-tRNA(arg) + 19 L-asparaginyl-tRNA(asn) + 24 L-aspartyl-tRNA(asp) + 3 L-cysteinyl-tRNA(cys) + 18 L-glutaminyl-tRNA(gln) + 32 L-glutamyl-tRNA(glu) + 13 L-histidyl-tRNA(his) + 20 L-isoleucyl-tRNA(ile) + 51 L-leucyl-tRNA(leu) + 34 L-lysyl-tRNA(lys) + 10 L-methionyl-tRNA(met) + 27 L-phenylalanyl-tRNA(phe) + 19 L-prolyl-tRNA(pro) + 25 L-seryl-tRNA(ser) + 30 L-threonyl-tRNA(thr) + 3 L-tryptophanyl-tRNA(trp) + 6 L-tyrosyl-tRNA(tyr) + 27 L-valyl-tRNA(val) → 1254 ADP + antitrypsin + 1657 H+ + 1254 Pi + 26 tRNA(ala) + 7 tRNA(arg) + 19 tRNA(asn) + 24 tRNA(asp) + 3 tRNA(cys) + 18 tRNA(gln) + 32 tRNA(glu) + 24 tRNA(gly) + 13 tRNA(his) + 20 tRNA(ile) + 51 tRNA(leu) + 34 tRNA(lys) + 10 tRNA(met) + 27 tRNA(phe) + 19 tRNA(pro) + 25 tRNA(ser) + 30 tRNA(thr) + 3 tRNA(trp) + 6 tRNA(tyr) + 27 tRNA(val)  (cytosol)
   Genes: SERPINA1

4. MAR05154
   13683 ATP + 207 glycyl-tRNA(gly) + 13684 H2O + 275 L-alanyl-tRNA(ala) + 150 L-arginyl-tRNA(arg) + 247 L-asparaginyl-tRNA(asn) + 233 L-aspartyl-tRNA(asp) + 25 L-cysteinyl-tRNA(cys) + 230 L-glutaminyl-tRNA(gln) + 298 L-glutamyl-tRNA(glu) + 115 L-histidyl-tRNA(his) + 285 L-isoleucyl-tRNA(ile) + 533 L-leucyl-tRNA(leu) + 357 L-lysyl-tRNA(lys) + 79 L-methionyl-tRNA(met) + 224 L-phenylalanyl-tRNA(phe) + 171 L-prolyl-tRNA(pro) + 392 L-seryl-tRNA(ser) + 300 L-threonyl-tRNA(thr) + 37 L-tryptophanyl-tRNA(trp) + 151 L-tyrosyl-tRNA(tyr) + 252 L-valyl-tRNA(val) → 13683 ADP + apoB100 + 18220 H+ + 13683 Pi + 275 tRNA(ala) + 150 tRNA(arg) + 247 tRNA(asn) + 233 tRNA(asp) + 25 tRNA(cys) + 230 tRNA(gln) + 298 tRNA(glu) + 207 tRNA(gly) + 115 tRNA(his) + 285 tRNA(ile) + 533 tRNA(leu) + 357 tRNA(lys) + 79 tRNA(met) + 224 tRNA(phe) + 171 tRNA(pro) + 392 tRNA(ser) + 300 tRNA(thr) + 37 tRNA(trp) + 151 tRNA(tyr) + 252 tRNA(val)  (cytosol)
   Genes: APOB

5. MAR05155
   372 ATP + 6 glycyl-tRNA(gly) + 373 H2O + 11 L-alanyl-tRNA(ala) + 9 L-arginyl-tRNA(arg) + L-asparaginyl-tRNA(asn) + 8 L-aspartyl-tRNA(asp) + 2 L-cysteinyl-tRNA(cys) + 7 L-glutaminyl-tRNA(gln) + 5 L-glutamyl-tRNA(glu) + L-histidyl-tRNA(his) + 4 L-isoleucyl-tRNA(ile) + 20 L-leucyl-tRNA(leu) + 4 L-lysyl-tRNA(lys) + 5 L-methionyl-tRNA(met) + 3 L-phenylalanyl-tRNA(phe) + 9 L-prolyl-tRNA(pro) + 8 L-seryl-tRNA(ser) + 6 L-threonyl-tRNA(thr) + 4 L-tyrosyl-tRNA(tyr) + 11 L-valyl-tRNA(val) → 372 ADP + apo-[ACP] + 496 H+ + 372 Pi + 11 tRNA(ala) + 9 tRNA(arg) + tRNA(asn) + 8 tRNA(asp) + 2 tRNA(cys) + 7 tRNA(gln) + 5 tRNA(glu) + 6 tRNA(gly) + tRNA(his) + 4 tRNA(ile) + 20 tRNA(leu) + 4 tRNA(lys) + 5 tRNA(met) + 3 tRNA(phe) + 9 tRNA(pro) + 8 tRNA(ser) + 6 tRNA(thr) + 4 tRNA(tyr) + 11 tRNA(val)  (cytosol)

6. MAR05156
   261 ATP + 3 glycyl-tRNA(gly) + 262 H2O + 3 L-alanyl-tRNA(ala) + L-arginyl-tRNA(arg) + L-asparaginyl-tRNA(asn) + 13 L-aspartyl-tRNA(asp) + L-cysteinyl-tRNA(cys) + 3 L-glutaminyl-tRNA(gln) + 9 L-glutamyl-tRNA(glu) + L-histidyl-tRNA(his) + 8 L-isoleucyl-tRNA(ile) + 10 L-leucyl-tRNA(leu) + 7 L-lysyl-tRNA(lys) + 5 L-methionyl-tRNA(met) + 3 L-phenylalanyl-tRNA(phe) + 5 L-prolyl-tRNA(pro) + 3 L-seryl-tRNA(ser) + L-threonyl-tRNA(thr) + 4 L-tyrosyl-tRNA(tyr) + 6 L-valyl-tRNA(val) → 261 ADP + 334 H+ + mitoApo-[ACP] + 261 Pi + 3 tRNA(ala) + tRNA(arg) + tRNA(asn) + 13 tRNA(asp) + tRNA(cys) + 3 tRNA(gln) + 9 tRNA(glu) + 3 tRNA(gly) + tRNA(his) + 8 tRNA(ile) + 10 tRNA(leu) + 7 tRNA(lys) + 5 tRNA(met) + 3 tRNA(phe) + 5 tRNA(pro) + 3 tRNA(ser) + tRNA(thr) + 4 tRNA(tyr) + 6 tRNA(val)  (cytosol)

7. MAR05157
   249 ATP + 3 glycyl-tRNA(gly) + 250 H2O + 5 L-alanyl-tRNA(ala) + 4 L-arginyl-tRNA(arg) + L-asparaginyl-tRNA(asn) + 4 L-aspartyl-tRNA(asp) + 3 L-glutaminyl-tRNA(gln) + 8 L-glutamyl-tRNA(glu) + 4 L-isoleucyl-tRNA(ile) + 12 L-leucyl-tRNA(leu) + 9 L-lysyl-tRNA(lys) + 2 L-methionyl-tRNA(met) + 4 L-phenylalanyl-tRNA(phe) + 4 L-prolyl-tRNA(pro) + 9 L-seryl-tRNA(ser) + 3 L-threonyl-tRNA(thr) + L-tryptophanyl-tRNA(trp) + 7 L-valyl-tRNA(val) → 249 ADP + apoC1 + 333 H+ + 249 Pi + 5 tRNA(ala) + 4 tRNA(arg) + tRNA(asn) + 4 tRNA(asp) + 3 tRNA(gln) + 8 tRNA(glu) + 3 tRNA(gly) + 4 tRNA(ile) + 12 tRNA(leu) + 9 tRNA(lys) + 2 tRNA(met) + 4 tRNA(phe) + 4 tRNA(pro) + 9 tRNA(ser) + 3 tRNA(thr) + tRNA(trp) + 7 tRNA(val)  (cytosol)
   Genes: APOC1

8. MAR05158
   303 ATP + 5 glycyl-tRNA(gly) + 304 H2O + 7 L-alanyl-tRNA(ala) + 2 L-arginyl-tRNA(arg) + L-asparaginyl-tRNA(asn) + 4 L-aspartyl-tRNA(asp) + 8 L-glutaminyl-tRNA(gln) + 8 L-glutamyl-tRNA(glu) + L-isoleucyl-tRNA(ile) + 15 L-leucyl-tRNA(leu) + 6 L-lysyl-tRNA(lys) + 3 L-methionyl-tRNA(met) + 4 L-phenylalanyl-tRNA(phe) + 5 L-prolyl-tRNA(pro) + 9 L-seryl-tRNA(ser) + 10 L-threonyl-tRNA(thr) + L-tryptophanyl-tRNA(trp) + 5 L-tyrosyl-tRNA(tyr) + 7 L-valyl-tRNA(val) → 303 ADP + apoC2 + 400 H+ + 303 Pi + 7 tRNA(ala) + 2 tRNA(arg) + tRNA(asn) + 4 tRNA(asp) + 8 tRNA(gln) + 8 tRNA(glu) + 5 tRNA(gly) + tRNA(ile) + 15 tRNA(leu) + 6 tRNA(lys) + 3 tRNA(met) + 4 tRNA(phe) + 5 tRNA(pro) + 9 tRNA(ser) + 10 tRNA(thr) + tRNA(trp) + 5 tRNA(tyr) + 7 tRNA(val)  (cytosol)
   Genes: APOC2

9. MAR05159
   297 ATP + 3 glycyl-tRNA(gly) + 298 H2O + 15 L-alanyl-tRNA(ala) + 4 L-arginyl-tRNA(arg) + 7 L-aspartyl-tRNA(asp) + 6 L-glutaminyl-tRNA(gln) + 5 L-glutamyl-tRNA(glu) + L-histidyl-tRNA(his) + 11 L-leucyl-tRNA(leu) + 6 L-lysyl-tRNA(lys) + 3 L-methionyl-tRNA(met) + 4 L-phenylalanyl-tRNA(phe) + 3 L-prolyl-tRNA(pro) + 12 L-seryl-tRNA(ser) + 5 L-threonyl-tRNA(thr) + 3 L-tryptophanyl-tRNA(trp) + 2 L-tyrosyl-tRNA(tyr) + 9 L-valyl-tRNA(val) → 297 ADP + apoC3 + 394 H+ + 297 Pi + 15 tRNA(ala) + 4 tRNA(arg) + 7 tRNA(asp) + 6 tRNA(gln) + 5 tRNA(glu) + 3 tRNA(gly) + tRNA(his) + 11 tRNA(leu) + 6 tRNA(lys) + 3 tRNA(met) + 4 tRNA(phe) + 3 tRNA(pro) + 12 tRNA(ser) + 5 tRNA(thr) + 3 tRNA(trp) + 2 tRNA(tyr) + 9 tRNA(val)  (cytosol)
   Genes: APOC3

10. MAR05160
   8022 ATP + 262 glycyl-tRNA(gly) + 8023 H2O + 134 L-alanyl-tRNA(ala) + 134 L-arginyl-tRNA(arg) + 138 L-asparaginyl-tRNA(asn) + 176 L-aspartyl-tRNA(asp) + 48 L-cysteinyl-tRNA(cys) + 110 L-glutaminyl-tRNA(gln) + 186 L-glutamyl-tRNA(glu) + 62 L-histidyl-tRNA(his) + 104 L-isoleucyl-tRNA(ile) + 166 L-leucyl-tRNA(leu) + 154 L-lysyl-tRNA(lys) + 48 L-methionyl-tRNA(met) + 98 L-phenylalanyl-tRNA(phe) + 114 L-prolyl-tRNA(pro) + 278 L-seryl-tRNA(ser) + 182 L-threonyl-tRNA(thr) + 60 L-tryptophanyl-tRNA(trp) + 98 L-tyrosyl-tRNA(tyr) + 122 L-valyl-tRNA(val) → 8022 ADP + fibrinogen + 10622 H+ + 8022 Pi + 134 tRNA(ala) + 134 tRNA(arg) + 138 tRNA(asn) + 176 tRNA(asp) + 48 tRNA(cys) + 110 tRNA(gln) + 186 tRNA(glu) + 262 tRNA(gly) + 62 tRNA(his) + 104 tRNA(ile) + 166 tRNA(leu) + 154 tRNA(lys) + 48 tRNA(met) + 98 tRNA(phe) + 114 tRNA(pro) + 278 tRNA(ser) + 182 tRNA(thr) + 60 tRNA(trp) + 98 tRNA(tyr) + 122 tRNA(val)  (cytosol)
   Genes: FGA

11. MAR05161
   1218 ATP + 31 glycyl-tRNA(gly) + 1219 H2O + 30 L-alanyl-tRNA(ala) + 9 L-arginyl-tRNA(arg) + 21 L-asparaginyl-tRNA(asn) + 25 L-aspartyl-tRNA(asp) + 12 L-cysteinyl-tRNA(cys) + 17 L-glutaminyl-tRNA(gln) + 25 L-glutamyl-tRNA(glu) + 13 L-histidyl-tRNA(his) + 18 L-isoleucyl-tRNA(ile) + 31 L-leucyl-tRNA(leu) + 35 L-lysyl-tRNA(lys) + 5 L-methionyl-tRNA(met) + 8 L-phenylalanyl-tRNA(phe) + 21 L-prolyl-tRNA(pro) + 18 L-seryl-tRNA(ser) + 22 L-threonyl-tRNA(thr) + 8 L-tryptophanyl-tRNA(trp) + 21 L-tyrosyl-tRNA(tyr) + 36 L-valyl-tRNA(val) → 1218 ADP + 1618 H+ + haptoglobin + 1218 Pi + 30 tRNA(ala) + 9 tRNA(arg) + 21 tRNA(asn) + 25 tRNA(asp) + 12 tRNA(cys) + 17 tRNA(gln) + 25 tRNA(glu) + 31 tRNA(gly) + 13 tRNA(his) + 18 tRNA(ile) + 31 tRNA(leu) + 35 tRNA(lys) + 5 tRNA(met) + 8 tRNA(phe) + 21 tRNA(pro) + 18 tRNA(ser) + 22 tRNA(thr) + 8 tRNA(trp) + 21 tRNA(tyr) + 36 tRNA(val)  (cytosol)

12. MAR05162
   2430 ATP + 62 glycyl-tRNA(gly) + 2431 H2O + 37 L-alanyl-tRNA(ala) + 42 L-arginyl-tRNA(arg) + 40 L-asparaginyl-tRNA(asn) + 36 L-aspartyl-tRNA(asp) + 48 L-cysteinyl-tRNA(cys) + 31 L-glutaminyl-tRNA(gln) + 56 L-glutamyl-tRNA(glu) + 24 L-histidyl-tRNA(his) + 22 L-isoleucyl-tRNA(ile) + 48 L-leucyl-tRNA(leu) + 49 L-lysyl-tRNA(lys) + 11 L-methionyl-tRNA(met) + 21 L-phenylalanyl-tRNA(phe) + 69 L-prolyl-tRNA(pro) + 56 L-seryl-tRNA(ser) + 61 L-threonyl-tRNA(thr) + 19 L-tryptophanyl-tRNA(trp) + 30 L-tyrosyl-tRNA(tyr) + 48 L-valyl-tRNA(val) → 2430 ADP + 3239 H+ + 2430 Pi + plasminogen + 37 tRNA(ala) + 42 tRNA(arg) + 40 tRNA(asn) + 36 tRNA(asp) + 48 tRNA(cys) + 31 tRNA(gln) + 56 tRNA(glu) + 62 tRNA(gly) + 24 tRNA(his) + 22 tRNA(ile) + 48 tRNA(leu) + 49 tRNA(lys) + 11 tRNA(met) + 21 tRNA(phe) + 69 tRNA(pro) + 56 tRNA(ser) + 61 tRNA(thr) + 19 tRNA(trp) + 30 tRNA(tyr) + 48 tRNA(val)  (cytosol)
   Genes: PLG

13. MAR05163
   1866 ATP + 49 glycyl-tRNA(gly) + 1867 H2O + 42 L-alanyl-tRNA(ala) + 44 L-arginyl-tRNA(arg) + 25 L-asparaginyl-tRNA(asn) + 35 L-aspartyl-tRNA(asp) + 26 L-cysteinyl-tRNA(cys) + 26 L-glutaminyl-tRNA(gln) + 51 L-glutamyl-tRNA(glu) + 13 L-histidyl-tRNA(his) + 22 L-isoleucyl-tRNA(ile) + 51 L-leucyl-tRNA(leu) + 29 L-lysyl-tRNA(lys) + 9 L-methionyl-tRNA(met) + 21 L-phenylalanyl-tRNA(phe) + 33 L-prolyl-tRNA(pro) + 38 L-seryl-tRNA(ser) + 36 L-threonyl-tRNA(thr) + 14 L-tryptophanyl-tRNA(trp) + 21 L-tyrosyl-tRNA(tyr) + 37 L-valyl-tRNA(val) → 1866 ADP + 2475 H+ + 1866 Pi + prothrombin + 42 tRNA(ala) + 44 tRNA(arg) + 25 tRNA(asn) + 35 tRNA(asp) + 26 tRNA(cys) + 26 tRNA(gln) + 51 tRNA(glu) + 49 tRNA(gly) + 13 tRNA(his) + 22 tRNA(ile) + 51 tRNA(leu) + 29 tRNA(lys) + 9 tRNA(met) + 21 tRNA(phe) + 33 tRNA(pro) + 38 tRNA(ser) + 36 tRNA(thr) + 14 tRNA(trp) + 21 tRNA(tyr) + 37 tRNA(val)  (cytosol)
   Genes: F2

14. MAR05164
   2094 ATP + 52 glycyl-tRNA(gly) + 2095 H2O + 61 L-alanyl-tRNA(ala) + 27 L-arginyl-tRNA(arg) + 34 L-asparaginyl-tRNA(asn) + 45 L-aspartyl-tRNA(asp) + 40 L-cysteinyl-tRNA(cys) + 17 L-glutaminyl-tRNA(gln) + 42 L-glutamyl-tRNA(glu) + 19 L-histidyl-tRNA(his) + 15 L-isoleucyl-tRNA(ile) + 65 L-leucyl-tRNA(leu) + 58 L-lysyl-tRNA(lys) + 10 L-methionyl-tRNA(met) + 28 L-phenylalanyl-tRNA(phe) + 32 L-prolyl-tRNA(pro) + 41 L-seryl-tRNA(ser) + 30 L-threonyl-tRNA(thr) + 8 L-tryptophanyl-tRNA(trp) + 26 L-tyrosyl-tRNA(tyr) + 48 L-valyl-tRNA(val) → MAM00186c + 2094 ADP + 2790 H+ + 2094 Pi + 61 tRNA(ala) + 27 tRNA(arg) + 34 tRNA(asn) + 45 tRNA(asp) + 40 tRNA(cys) + 17 tRNA(gln) + 42 tRNA(glu) + 52 tRNA(gly) + 19 tRNA(his) + 15 tRNA(ile) + 65 tRNA(leu) + 58 tRNA(lys) + 10 tRNA(met) + 28 tRNA(phe) + 32 tRNA(pro) + 41 tRNA(ser) + 30 tRNA(thr) + 8 tRNA(trp) + 26 tRNA(tyr) + 48 tRNA(val)  (cytosol)
   Genes: TFRC

15. MAR05165
   951 ATP + 18 glycyl-tRNA(gly) + 952 H2O + 39 L-alanyl-tRNA(ala) + 34 L-arginyl-tRNA(arg) + L-asparaginyl-tRNA(asn) + 11 L-aspartyl-tRNA(asp) + 2 L-cysteinyl-tRNA(cys) + 32 L-glutaminyl-tRNA(gln) + 40 L-glutamyl-tRNA(glu) + 2 L-histidyl-tRNA(his) + 2 L-isoleucyl-tRNA(ile) + 41 L-leucyl-tRNA(leu) + 13 L-lysyl-tRNA(lys) + 8 L-methionyl-tRNA(met) + 4 L-phenylalanyl-tRNA(phe) + 8 L-prolyl-tRNA(pro) + 14 L-seryl-tRNA(ser) + 12 L-threonyl-tRNA(thr) + 8 L-tryptophanyl-tRNA(trp) + 4 L-tyrosyl-tRNA(tyr) + 24 L-valyl-tRNA(val) → 951 ADP + apoE + 1264 H+ + 951 Pi + 39 tRNA(ala) + 34 tRNA(arg) + tRNA(asn) + 11 tRNA(asp) + 2 tRNA(cys) + 32 tRNA(gln) + 40 tRNA(glu) + 18 tRNA(gly) + 2 tRNA(his) + 2 tRNA(ile) + 41 tRNA(leu) + 13 tRNA(lys) + 8 tRNA(met) + 4 tRNA(phe) + 8 tRNA(pro) + 14 tRNA(ser) + 12 tRNA(thr) + 8 tRNA(trp) + 4 tRNA(tyr) + 24 tRNA(val)  (cytosol)
   Genes: APOE

16. MAR05166, EC 3.4.24.19
   801 ATP + 11 glycyl-tRNA(gly) + 802 H2O + 23 L-alanyl-tRNA(ala) + 17 L-arginyl-tRNA(arg) + 5 L-asparaginyl-tRNA(asn) + 16 L-aspartyl-tRNA(asp) + 19 L-glutaminyl-tRNA(gln) + 30 L-glutamyl-tRNA(glu) + 6 L-histidyl-tRNA(his) + 41 L-leucyl-tRNA(leu) + 22 L-lysyl-tRNA(lys) + 4 L-methionyl-tRNA(met) + 8 L-phenylalanyl-tRNA(phe) + 10 L-prolyl-tRNA(pro) + 16 L-seryl-tRNA(ser) + 12 L-threonyl-tRNA(thr) + 5 L-tryptophanyl-tRNA(trp) + 7 L-tyrosyl-tRNA(tyr) + 15 L-valyl-tRNA(val) → 801 ADP + apoA1 + 1061 H+ + 801 Pi + 23 tRNA(ala) + 17 tRNA(arg) + 5 tRNA(asn) + 16 tRNA(asp) + 19 tRNA(gln) + 30 tRNA(glu) + 11 tRNA(gly) + 6 tRNA(his) + 41 tRNA(leu) + 22 tRNA(lys) + 4 tRNA(met) + 8 tRNA(phe) + 10 tRNA(pro) + 16 tRNA(ser) + 12 tRNA(thr) + 5 tRNA(trp) + 7 tRNA(tyr) + 15 tRNA(val)  (cytosol)
   Genes: BMP1

17. MAR05167
   315 ATP + 5 glycyl-tRNA(gly) + 316 H2O + 8 L-alanyl-tRNA(ala) + 3 L-asparaginyl-tRNA(asn) + 7 L-aspartyl-tRNA(asp) + 5 L-cysteinyl-tRNA(cys) + 5 L-glutaminyl-tRNA(gln) + 10 L-glutamyl-tRNA(glu) + L-histidyl-tRNA(his) + 4 L-isoleucyl-tRNA(ile) + 6 L-leucyl-tRNA(leu) + 12 L-lysyl-tRNA(lys) + 3 L-methionyl-tRNA(met) + 9 L-phenylalanyl-tRNA(phe) + 3 L-prolyl-tRNA(pro) + 7 L-seryl-tRNA(ser) + 4 L-threonyl-tRNA(thr) + L-tryptophanyl-tRNA(trp) + L-tyrosyl-tRNA(tyr) + 11 L-valyl-tRNA(val) → 315 ADP + 415 H+ + 315 Pi + thioredoxin + 8 tRNA(ala) + 3 tRNA(asn) + 7 tRNA(asp) + 5 tRNA(cys) + 5 tRNA(gln) + 10 tRNA(glu) + 5 tRNA(gly) + tRNA(his) + 4 tRNA(ile) + 6 tRNA(leu) + 12 tRNA(lys) + 3 tRNA(met) + 9 tRNA(phe) + 3 tRNA(pro) + 7 tRNA(ser) + 4 tRNA(thr) + tRNA(trp) + tRNA(tyr) + 11 tRNA(val)  (cytosol)
   Evidence: PMID 14702039, 15164053, 16097034, 1874447, 1998498, 2176490, 2785919, 3170595

18. MAR05168
   498 ATP + 10 glycyl-tRNA(gly) + 499 H2O + 11 L-alanyl-tRNA(ala) + 9 L-arginyl-tRNA(arg) + 4 L-asparaginyl-tRNA(asn) + 12 L-aspartyl-tRNA(asp) + 3 L-cysteinyl-tRNA(cys) + 10 L-glutaminyl-tRNA(gln) + 6 L-glutamyl-tRNA(glu) + 3 L-histidyl-tRNA(his) + 9 L-isoleucyl-tRNA(ile) + 15 L-leucyl-tRNA(leu) + 11 L-lysyl-tRNA(lys) + 4 L-methionyl-tRNA(met) + 6 L-phenylalanyl-tRNA(phe) + 12 L-prolyl-tRNA(pro) + 8 L-seryl-tRNA(ser) + 12 L-threonyl-tRNA(thr) + 2 L-tryptophanyl-tRNA(trp) + 2 L-tyrosyl-tRNA(tyr) + 17 L-valyl-tRNA(val) → 498 ADP + 666 H+ + mitothioredoxin + 498 Pi + 11 tRNA(ala) + 9 tRNA(arg) + 4 tRNA(asn) + 12 tRNA(asp) + 3 tRNA(cys) + 10 tRNA(gln) + 6 tRNA(glu) + 10 tRNA(gly) + 3 tRNA(his) + 9 tRNA(ile) + 15 tRNA(leu) + 11 tRNA(lys) + 4 tRNA(met) + 6 tRNA(phe) + 12 tRNA(pro) + 8 tRNA(ser) + 12 tRNA(thr) + 2 tRNA(trp) + 2 tRNA(tyr) + 17 tRNA(val)  (cytosol)
   Evidence: PMID 10591208, 12032145, 12080052, 15461802, 15489334, 16195549

19. MAR05169
   855 ATP + 21 glycyl-tRNA(gly) + 856 H2O + 21 L-alanyl-tRNA(ala) + 20 L-arginyl-tRNA(arg) + 11 L-asparaginyl-tRNA(asn) + 10 L-aspartyl-tRNA(asp) + 5 L-cysteinyl-tRNA(cys) + 17 L-glutaminyl-tRNA(gln) + 22 L-glutamyl-tRNA(glu) + 6 L-histidyl-tRNA(his) + 10 L-isoleucyl-tRNA(ile) + 31 L-leucyl-tRNA(leu) + 19 L-lysyl-tRNA(lys) + 12 L-methionyl-tRNA(met) + 6 L-phenylalanyl-tRNA(phe) + 12 L-prolyl-tRNA(pro) + 20 L-seryl-tRNA(ser) + 12 L-threonyl-tRNA(thr) + 5 L-tryptophanyl-tRNA(trp) + 4 L-tyrosyl-tRNA(tyr) + 21 L-valyl-tRNA(val) → 855 ADP + 1147 H+ + 855 Pi + STAR + 21 tRNA(ala) + 20 tRNA(arg) + 11 tRNA(asn) + 10 tRNA(asp) + 5 tRNA(cys) + 17 tRNA(gln) + 22 tRNA(glu) + 21 tRNA(gly) + 6 tRNA(his) + 10 tRNA(ile) + 31 tRNA(leu) + 19 tRNA(lys) + 12 tRNA(met) + 6 tRNA(phe) + 12 tRNA(pro) + 20 tRNA(ser) + 12 tRNA(thr) + 5 tRNA(trp) + 4 tRNA(tyr) + 21 tRNA(val)  (cytosol)

20. MAR05170
   579 ATP + 13 glycyl-tRNA(gly) + 580 H2O + 10 L-alanyl-tRNA(ala) + 4 L-arginyl-tRNA(arg) + 3 L-asparaginyl-tRNA(asn) + 9 L-aspartyl-tRNA(asp) + 8 L-cysteinyl-tRNA(cys) + 4 L-glutaminyl-tRNA(gln) + 11 L-glutamyl-tRNA(glu) + 3 L-histidyl-tRNA(his) + 12 L-isoleucyl-tRNA(ile) + 28 L-leucyl-tRNA(leu) + 11 L-lysyl-tRNA(lys) + 4 L-methionyl-tRNA(met) + 5 L-phenylalanyl-tRNA(phe) + 19 L-prolyl-tRNA(pro) + 20 L-seryl-tRNA(ser) + 10 L-threonyl-tRNA(thr) + 3 L-tryptophanyl-tRNA(trp) + 4 L-tyrosyl-tRNA(tyr) + 12 L-valyl-tRNA(val) → 579 ADP + GM2A + 767 H+ + 579 Pi + 10 tRNA(ala) + 4 tRNA(arg) + 3 tRNA(asn) + 9 tRNA(asp) + 8 tRNA(cys) + 4 tRNA(gln) + 11 tRNA(glu) + 13 tRNA(gly) + 3 tRNA(his) + 12 tRNA(ile) + 28 tRNA(leu) + 11 tRNA(lys) + 4 tRNA(met) + 5 tRNA(phe) + 19 tRNA(pro) + 20 tRNA(ser) + 10 tRNA(thr) + 3 tRNA(trp) + 4 tRNA(tyr) + 12 tRNA(val)  (cytosol)

21. MAR05171
   975 ATP + 28 glycyl-tRNA(gly) + 976 H2O + 38 L-alanyl-tRNA(ala) + 23 L-arginyl-tRNA(arg) + 5 L-asparaginyl-tRNA(asn) + 14 L-aspartyl-tRNA(asp) + 6 L-cysteinyl-tRNA(cys) + 7 L-glutaminyl-tRNA(gln) + 15 L-glutamyl-tRNA(glu) + 10 L-histidyl-tRNA(his) + 6 L-isoleucyl-tRNA(ile) + 37 L-leucyl-tRNA(leu) + 14 L-lysyl-tRNA(lys) + 14 L-methionyl-tRNA(met) + 10 L-phenylalanyl-tRNA(phe) + 26 L-prolyl-tRNA(pro) + 25 L-seryl-tRNA(ser) + 10 L-threonyl-tRNA(thr) + 3 L-tryptophanyl-tRNA(trp) + 14 L-tyrosyl-tRNA(tyr) + 20 L-valyl-tRNA(val) → 975 ADP + apocytochrome-C + 1308 H+ + 975 Pi + 38 tRNA(ala) + 23 tRNA(arg) + 5 tRNA(asn) + 14 tRNA(asp) + 6 tRNA(cys) + 7 tRNA(gln) + 15 tRNA(glu) + 28 tRNA(gly) + 10 tRNA(his) + 6 tRNA(ile) + 37 tRNA(leu) + 14 tRNA(lys) + 14 tRNA(met) + 10 tRNA(phe) + 26 tRNA(pro) + 25 tRNA(ser) + 10 tRNA(thr) + 3 tRNA(trp) + 14 tRNA(tyr) + 20 tRNA(val)  (cytosol)

22. MAR05172
   1050 ATP + 18 glycyl-tRNA(gly) + 1051 H2O + 22 L-alanyl-tRNA(ala) + 12 L-arginyl-tRNA(arg) + 12 L-asparaginyl-tRNA(asn) + 26 L-aspartyl-tRNA(asp) + 6 L-cysteinyl-tRNA(cys) + 14 L-glutaminyl-tRNA(gln) + 15 L-glutamyl-tRNA(glu) + 9 L-histidyl-tRNA(his) + 12 L-isoleucyl-tRNA(ile) + 39 L-leucyl-tRNA(leu) + 18 L-lysyl-tRNA(lys) + 8 L-methionyl-tRNA(met) + 20 L-phenylalanyl-tRNA(phe) + 15 L-prolyl-tRNA(pro) + 31 L-seryl-tRNA(ser) + 25 L-threonyl-tRNA(thr) + 7 L-tryptophanyl-tRNA(trp) + 13 L-tyrosyl-tRNA(tyr) + 28 L-valyl-tRNA(val) → 1050 ADP + glycogenin + 1389 H+ + 1050 Pi + 22 tRNA(ala) + 12 tRNA(arg) + 12 tRNA(asn) + 26 tRNA(asp) + 6 tRNA(cys) + 14 tRNA(gln) + 15 tRNA(glu) + 18 tRNA(gly) + 9 tRNA(his) + 12 tRNA(ile) + 39 tRNA(leu) + 18 tRNA(lys) + 8 tRNA(met) + 20 tRNA(phe) + 15 tRNA(pro) + 31 tRNA(ser) + 25 tRNA(thr) + 7 tRNA(trp) + 13 tRNA(tyr) + 28 tRNA(val)  (cytosol)
   Evidence: PMID 10395894, 10721716, 15489334, 8602861, 8661012

23. MAR05174
   1425 ATP + 32 glycyl-tRNA(gly) + 1426 H2O + 34 L-alanyl-tRNA(ala) + 22 L-arginyl-tRNA(arg) + 20 L-asparaginyl-tRNA(asn) + 22 L-aspartyl-tRNA(asp) + 10 L-cysteinyl-tRNA(cys) + 13 L-glutaminyl-tRNA(gln) + 31 L-glutamyl-tRNA(glu) + 16 L-histidyl-tRNA(his) + 25 L-isoleucyl-tRNA(ile) + 38 L-leucyl-tRNA(leu) + 35 L-lysyl-tRNA(lys) + 7 L-methionyl-tRNA(met) + 21 L-phenylalanyl-tRNA(phe) + 20 L-prolyl-tRNA(pro) + 43 L-seryl-tRNA(ser) + 25 L-threonyl-tRNA(thr) + 9 L-tryptophanyl-tRNA(trp) + 17 L-tyrosyl-tRNA(tyr) + 35 L-valyl-tRNA(val) → 1425 ADP + 1904 H+ + LPL + 1425 Pi + 34 tRNA(ala) + 22 tRNA(arg) + 20 tRNA(asn) + 22 tRNA(asp) + 10 tRNA(cys) + 13 tRNA(gln) + 31 tRNA(glu) + 32 tRNA(gly) + 16 tRNA(his) + 25 tRNA(ile) + 38 tRNA(leu) + 35 tRNA(lys) + 7 tRNA(met) + 21 tRNA(phe) + 20 tRNA(pro) + 43 tRNA(ser) + 25 tRNA(thr) + 9 tRNA(trp) + 17 tRNA(tyr) + 35 tRNA(val)  (cytosol)

24. PROTEIN_BS (MAR13078)
   0.6 alanine + 0.377 arginine + 0.2881 asparagine + 0.359 aspartate + 0.145 cysteine + 0.386 glutamate + 0.322 glutamine + 0.538 glycine + 0.143 histidine + 0.324 isoleucine + 0.564 leucine + 0.57 lysine + 0.138 methionine + 0.219 phenylalanine + 0.313 proline + 0.43 serine + 0.386 threonine + 0.044 tryptophan + 0.182 tyrosine + 0.416 valine → [protein]  (cytosol)